Biosynthesis of vancomycin group antibiotics in Pantoea ananatis PA13
Subsystem of Path2Models BMID000000142602, a genome-scale metabolic model of Pantoea ananatis PA13. It holds 1 reaction and 1 gene.
The model assigns no subsystems; reactions are grouped by the KEGG pathway of their KEGG reaction, so a group may be only a fragment of its pathway. Arrows are two-way because the pipeline did not curate directions.

1. dTDPglucose 4,6-hydro-lyase, EC 4.2.1.46
   H2O + dTDP-4-dehydro-6-deoxy-alpha-D-glucose ⇌ dTDP-alpha-D-glucose  (intracellular)
   Genes: rfbB
   KEGG R06513